One subsystem of 1208 (emmaatlls/git_repository_emma), a genome-scale metabolic model of an organism or community that the file does not name: 3 reactions and 5 genes.
The model file names no subsystems; reactions are grouped by the subsystem or pathway that their identifiers have in BiGG, VMH, KEGG or MetaCyc, so a group may be only a fragment of its pathway.

- FMN C17H19N4O9P + H2O -> Phosphate + Riboflavin C17H20N4O6 in the cytosol. Acid phosphatase (FMN) (EC 3.1.3.102, 3.1.3.2), encoded by GJPKOK_00434.
- GTP + 3 H2O -> 2 5 Diamino 6 hydroxy 4 5 phosphoribosylamino pyrimidine + Formate + 2 H+ + Diphosphate in the cytosol. GTP cyclohydrolase II, encoded by GJPKOK_02246 or GJPKOK_02324 or GJPKOK_02325.
- 2 5 Diamino 6 hydroxy 4 5 phosphoribosylamino pyrimidine + H2O + H+ -> 5-Amino-6-(5'-phosphoribosylamino)uracil + Ammonium in the cytosol. Diaminohydroxyphosphoribosylaminopyrimidine deaminase, encoded by GJPKOK_02327.

Subsystem: Riboflavin metabolism